filtered-Reactions.tbl (DriesClose/Validation-PaRMMoSaHN): toluene degradation to benzoate
Organism: an organism or community that the file does not name
6 reactions and 3 genes.

1. 4-hydroxybenzaldehyde:NAD+ oxidoreductase, EC 1.2.1.28
   H2O + NAD + p-Hydroxybenzaldehyde ⇌ 2 H+ + NADH + 4-Hydroxybenzoate  (cytosol)

2. Benzaldehyde:NAD+ oxidoreductase, EC 1.2.1.28
   H2O + NAD + Benzaldehyde ⇌ 2 H+ + NADH + Benzoate  (cytosol)
   Genes: BPNJPA_01710 or BPNJPA_01715 or BPNJPA_14555

3. p-Methylbenzaldehyde:NADP+ oxidoreductase, EC 1.2.1.7
   H2O + NADP + p-Tolualdehyde ⇌ 2 H+ + NADPH + Toluate  (cytosol)
   Genes: BPNJPA_01710 or BPNJPA_01715 or BPNJPA_14555

4. rxn03934, EC 1.2.1.7
   H2O + NADP + o-Tolualdehyde ⇌ 2 H+ + NADPH + o-Toluate  (cytosol)
   Genes: BPNJPA_01710 or BPNJPA_01715 or BPNJPA_14555

5. rxn03935, EC 1.2.1.7
   H2O + NADP + m-Tolualdehyde ⇌ 2 H+ + NADPH + m-toluate  (cytosol)
   Genes: BPNJPA_01710 or BPNJPA_01715 or BPNJPA_14555

6. 3-hydroxybenzaldehyde:NAD+ oxidoreductase, EC 1.2.1.28
   H2O + NAD + 3-Hydroxybenzaldehyde ⇌ 2 H+ + NADH + 3-Hydroxybenzoate  (cytosol)